EMBL GEMs Corynebacterium jeikeium K411: Amino Acid Metabolism
Organism: Corynebacterium jeikeium K411
3 reactions and 5 genes.
The model file names no subsystems; reactions are grouped by the subsystem or pathway that their identifiers have in BiGG, VMH, KEGG or MetaCyc, so a group may be only a fragment of its pathway.

- Glyceraldehyde 3-phosphate + L-Glutamine + Alpha-D-Ribose 5-phosphate → L-Glutamate + H+ + 3 H2O + Phosphate + Pyridoxal 5'-phosphate in the cytosol. Pyridoxal-5-phosphate synthase, encoded by WP_011273621.1 and WP_077536319.1.
- N2-Acetyl-L-ornithine + L-Glutamate ⇌ N-Acetyl-L-glutamate + Ornithine in the cytosol. Ornithine transacetylase (EC 2.3.1.35), encoded by WP_011273443.1 or WP_011274047.1.
- L-Glutamate 5-semialdehyde + H2O + NAD+ → L-Glutamate + 2 H+ + NADH in the cytosol. PUTA3 (EC 1.2.1.88), encoded by WP_011273135.1.

Genes: WP_011273443.1, WP_011274047.1, WP_011273621.1, WP_077536319.1, WP_011273135.1